model_iRV930 (hongzhonglu/AlphaGEM): Cyanoamino acid metabolism
Organism: an organism or community that the file does not name
5 reactions and 3 genes.

1. 5,10-Methylenetetrahydrofolate+Glycine+H2O<=>Tetrahydrofolate+L-Serine (R00945_C25__cyto), EC 2.1.2.1
   Glycine + 4 H+ + 5,10-methylenetetrahydropteroyl tri-L-glutamate + H2O <-> L-Serine + Tetrahydropteroyltri-L-glutamate  (CYTOPLASM)
   Genes: SHM1 or SHM2

2. Prunasin+H2O<=>Mandelonitrile+D-Glucose (R02558_C25__cyto), EC 3.2.1.118
   Prunasin + H2O <-> Mandelonitrile + D-Glucose  (CYTOPLASM)

3. Prunasin+D-Glucose<=>Amygdalin+H2O (R02985_C25__cyto), EC 3.2.1.117
   Prunasin + D-Glucose <-> Amygdalin + H2O  (CYTOPLASM)

4. L-Asparagine+H2O=>L-Aspartate+Ammonia (R00485_C25__cyto), EC 3.5.1.38, 3.5.5.4
   L-Asparagine + H2O -> L-Aspartate + Ammonia  (CYTOPLASM)

5. ATP+L-Aspartate+Ammonia=>AMP+Diphosphate+L-Asparagine (R00483_C25__cyto), EC 6.3.1.1, 6.3.5.4
   L-Aspartate + Ammonia + ATP -> L-Asparagine + AMP + Diphosphate  (CYTOPLASM)
   Genes: ASN1

Genes: SHM1, SHM2, ASN1